A KEGG organism pathway
Organism: Novosphingobium sp. EMRT-2 (Prokaryotes > Bacteria > Alphaproteobacteria > Novosphingobium)
Derived from the reference map by orthology, which does not show that the pathway is active here.

Reactions:
* 1-Acyl-sn-glycerol 3-phosphate => Phosphatidate. Phosphatidate + CoA <=> 1-Acyl-sn-glycerol 3-phosphate + Acyl-CoA (R02241, EC 2.3.1.51). Catalysed by 1-acyl-sn-glycerol-3-phosphate acyltransferase: FA702_10130.
* Glycerol => sn-Glycerol 3-phosphate. ATP + Glycerol <=> ADP + sn-Glycerol 3-phosphate (R00847, EC 2.7.1.30). Catalysed by glycerol kinase: glpK (FA702_18525), FA702_19470.
* Acyl phosphate + sn-Glycerol 3-phosphate => 1-Acyl-sn-glycerol 3-phosphate. Acyl phosphate + sn-Glycerol 3-phosphate <=> 1-Acyl-sn-glycerol 3-phosphate + Orthophosphate (R12241, EC 2.3.1.275). Catalysed by acyl phosphate:glycerol-3-phosphate acyltransferase: plsY (FA702_16755).
* Digalactosyl-diacylglycerol => 1,2-Diacyl-3-beta-D-galactosyl-sn-glycerol. Digalactosyl-diacylglycerol + H2O <=> 1,2-Diacyl-3-beta-D-galactosyl-sn-glycerol + D-Galactose (R04470, EC 3.2.1.22). Catalysed by alpha-galactosidase: FA702_20140.
* 1,2-Diacyl-sn-glycerol => 1,2-Diacyl-3-alpha-D-glucosyl-sn-glycerol. UDP-glucose + 1,2-Diacyl-sn-glycerol <=> UDP + 1,2-Diacyl-3-alpha-D-glucosyl-sn-glycerol (R10850, EC 2.4.1.337). Catalysed by 1,2-diacylglycerol 3-alpha-glucosyltransferase/glucuronosyltransferase: FA702_03790.
* D-Glyceraldehyde <=> D-Glycerate. D-Glyceraldehyde + NAD+ + H2O <=> D-Glycerate + NADH + H+ (R01752, EC 1.2.1.3). Catalysed by aldehyde dehydrogenase (NAD+): FA702_14960, FA702_19090, FA702_15745.
* Acyl-[acyl-carrier protein] => Acyl phosphate. Acyl-[acyl-carrier protein] + Orthophosphate <=> Acyl phosphate + Acyl-carrier protein (R12240, EC 2.3.1.274). Catalysed by phosphate acyltransferase: plsX (FA702_05490).

Name of this pathway: Glycerolipid metabolism - Novosphingobium sp. EMRT-2
KEGG pathway nor00561
Class: Metabolism > Lipid metabolism
